Organism: Bos taurus
Category: Metabolite Pathway / Metabolic
Propagated by homology from SMP0023959

## Summary
A triglyceride (TG, triacylglycerol, TAG, or triacylglyceride) is an ester derived from glycerol and three fatty acids. Triglycerides are the main constituents of body fat in humans and other animals, as well as vegetable fat. They are also present in the blood to enable the bidirectional transference of adipose fat and blood glucose from the liver, and are a major component of human skin oils (Wikipedia). De novo biosynthesis of triglycerides is also known as the phosphatidic acid pathway, and it is mainly associated with the liver and adipose tissue. All membrane-localized enzymes are coloured dark green in the image. First, dihydroxyacetone phosphate (or glycerone phosphate) from glycolysis is used by the cytosolic enzyme glycerol-3-phosphate dehydrogenase [NAD(+)] to synthesize sn-glycerol 3-phosphate. Second, the mitochondrial outer membrane enzyme glycerol-3-phosphate acyltransferase esterifies an acyl-group to the sn-1 position of sn-glycerol 3-phosphate to form 1-acyl-sn-glycerol 3-phosphate (lysophosphatidic acid or LPA). The next three steps are localized to the endoplasmic reticulum membrane. The enzyme 1-acyl-sn-glycerol-3-phosphate acyltransferase converts LPA into phosphatidic acid (1,2-diacyl-sn-glycerol 3-phosphate) by esterifying an acyl-group to the sn-2 position of the glycerol backbone. Next, magnesium-dependent phosphatidate phosphatase catalyzes the conversion of phosphatidic acid into diacylglycerol. Last, the enzyme diacylglycerol O-acyltransferase synthesizes triacylglycerol from diacylglycerol and a fatty acyl-CoA.

## Proteins
Glycerol-3-phosphate dehydrogenase [NAD(+)], cytoplasmic (GPD1, Q5EA88); Dihydroxyacetone phosphate acyltransferase (GNPAT, A4IF87); Lipin 1 (LPIN1, E1BPE8); Diacylglycerol O-acyltransferase 1 (DGAT1, Q8MK44); 1-acyl-sn-glycerol-3-phosphate acyltransferase alpha (AGPAT1, Q95JH2)

## Metabolites
Coenzyme A; DG(24:1(15Z)/24:1(15Z)/0:0); Dihydroxyacetone phosphate; Glycerol 3-phosphate; Hydrogen Ion; LPA(24:1(15Z)/0:0); NAD; NADH; Nervonoyl-CoA; PA(24:1(15Z)/24:1(15Z)); Phosphate; TG(24:1(15Z)/24:1(15Z)/24:1(15Z)); Water

## Reactions
1. NADH + Dihydroxyacetone phosphate + Hydrogen Ion => NAD + Glycerol 3-phosphate; catalysed by Glycerol-3-phosphate dehydrogenase [NAD(+)], cytoplasmic (GPD1)
2. Nervonoyl-CoA + Glycerol 3-phosphate => Coenzyme A + LPA(24:1(15Z)/0:0); catalysed by Dihydroxyacetone phosphate acyltransferase (GNPAT)
3. Transport: LPA(24:1(15Z)/0:0) [Mitochondrial Outer Membrane] => LPA(24:1(15Z)/0:0) [Endoplasmic Reticulum Membrane]
4. Nervonoyl-CoA + LPA(24:1(15Z)/0:0) => Coenzyme A + PA(24:1(15Z)/24:1(15Z)); catalysed by 1-acyl-sn-glycerol-3-phosphate acyltransferase alpha (AGPAT1)
5. PA(24:1(15Z)/24:1(15Z)) + Water => Phosphate + DG(24:1(15Z)/24:1(15Z)/0:0); catalysed by Lipin 1 (LPIN1)
6. Nervonoyl-CoA + DG(24:1(15Z)/24:1(15Z)/0:0) => Coenzyme A + TG(24:1(15Z)/24:1(15Z)/24:1(15Z)); catalysed by Diacylglycerol O-acyltransferase 1 (DGAT1)

## Linked pathways
Glycolysis via Dihydroxyacetone phosphate

## References
PMID 8944226, PMID 16305752, PMID 11860120, PMID 19393038, PMID 11827942, PMID 12077321

Pathway: De Novo Triacylglycerol Biosynthesis TG(24:1(15Z)/24:1(15Z)/24:1(15Z)) (SMP0077150, PW078166)